AGORA2 Escherichia coli P0301904 3: Others
Organism: Escherichia coli P0301904 3
4 reactions and 4 genes.

1. Carnityl-CoA dehydratse (CRNCDH), EC 4.2.1.149
   L-Carnitinyl-CoA ⇌ crotonobetainyl-CoA + H2O  (cytosol)
   Genes: ECP03019043_RS22545

2. 2,3-dihydroxybenzoate adenylate synthase (DHBS), EC 2.7.7.58
   2,3-Dihydroxybenzoate + ATP + H+ → (2,3-Dihydroxybenzoyl)adenylate + Diphosphate  (cytosol)
   Genes: ECP03019043_RS19885

3. NADPH protein-disulfide oxidoreductase (PRODTHLOX)
   NADP+ + Protein dithiol ⇌ H+ + NADPH + Protein disulfide  (cytosol)
   Genes: ECP03019043_RS01590

4. Peptide-methionine thioredoxin-disulfide S-oxidoreductase (TRDOXOX)
   H2O + Peptide-L-methionine + Oxidized thioredoxin ⇌ Peptide-L-methionine (R)-S-oxide + Reduced thioredoxin  (cytosol)
   Genes: ECP03019043_RS13985